GCA_002222615.2 (dienerlab/2026_strain_course): UTP and CTP dephosphorylation I
Organism: an organism or community that the file does not name
19 reactions and 6 genes.

1. ATP phosphohydrolase (protein-secreting), EC 7.1.2.2
   H2O + ATP => H+ + ADP + Phosphate  (cytosol)
   Genes: CP022412_2_2487 or CP022412_2_2891 or CP022412_2_2881

2. Adenosine 5'-monophosphate phosphohydrolase, EC 3.1.3.5
   H2O + AMP => Phosphate + Adenosine  (cytosol)
   Genes: CP022412_2_1333

3. Cytidine-5'-monophosphate phosphohydrolase, EC 3.1.3.5
   H2O + CMP => Phosphate + Cytidine  (cytosol)
   Genes: CP022412_2_1333

4. UTP:ammonia ligase(ADP-forming), EC 6.3.4.2
   ATP + NH3 + UTP => 2 H+ + ADP + Phosphate + CTP  (cytosol)
   Genes: CP022412_2_2351

5. UTP:L-glutamine amido-ligase (ADP-forming), EC 6.3.4.2
   H2O + ATP + L-Glutamine + UTP => 2 H+ + ADP + Phosphate + L-Glutamate + CTP  (cytosol)
   Genes: CP022412_2_2351

6. Uridine 5'-monophosphate phosphohydrolase, EC 3.1.3.5
   H2O + UMP => Phosphate + Uridine  (cytosol)
   Genes: CP022412_2_1333

7. Inosine 5'-monophosphate phosphohydrolase, EC 3.1.3.5
   H2O + IMP => Phosphate + Inosine  (cytosol)
   Genes: CP022412_2_1333

8. Guanosine 5'-monophosphate phosphohydrolase, EC 3.1.3.5
   H2O + GMP => Phosphate + Guanosine  (cytosol)
   Genes: CP022412_2_1333

9. Thymidylate 5'-phosphohydrolase, EC 3.1.3.5
   H2O + dTMP => Phosphate + Thymidine  (cytosol)
   Genes: CP022412_2_1333

10. dCDP nucleotidohydrolase, EC 3.6.1.9, 3.6.1.12, 3.6.1.65
   H2O + dCDP => 2 H+ + Phosphate + dCMP  (cytosol)
   Genes: CP022412_2_3268

11. 2'-Deoxycytidine 5'-monophosphate phosphohydrolase, EC 3.1.3.5
   H2O + dCMP => Phosphate + Deoxycytidine  (cytosol)
   Genes: CP022412_2_1333

12. 2'-Deoxyguanosine 5'-monophosphate phosphohydrolase, EC 3.1.3.5
   H2O + dGMP => Phosphate + Deoxyguanosine  (cytosol)
   Genes: CP022412_2_1333

13. 2'-Deoxyadenosine 5'-monophosphate phosphohydrolase, EC 3.1.3.5
   H2O + dAMP => Phosphate + Deoxyadenosine  (cytosol)
   Genes: CP022412_2_1333

14. 2'-Deoxyuridine 5'-monophosphate phosphohydrolase, EC 3.1.3.5
   H2O + dUMP => Phosphate + Deoxyuridine  (cytosol)
   Genes: CP022412_2_1333

15. Nicotinamide ribonucleotide phosphohydrolase, EC 3.1.3.5
   H2O + Nicotinamide ribonucleotide => Phosphate + N-Ribosylnicotinamide  (cytosol)
   Genes: CP022412_2_1333

16. Xanthosine 5'-phosphate phosphohydrolase, EC 3.1.3.5
   H2O + XMP => Phosphate + Xanthosine  (cytosol)
   Genes: CP022412_2_1333

17. Nicotinate D-ribonucleotide phosphohydrolase, EC 3.1.3.5
   H2O + Nicotinate ribonucleotide => Phosphate + Nicotinate D-ribonucleoside  (cytosol)
   Genes: CP022412_2_1333

18. 5'-ribonucleotide phosphohydrolase, EC 3.1.3.5
   H2O + 5'-Ribonucleotide => H+ + Phosphate + Ribonucleoside  (cytosol)
   Genes: CP022412_2_1333

19. 5'-nucleotidase (dIMP), EC 3.1.3.5
   H2O + dIMP => Phosphate + Deoxyinosine  (cytosol)
   Genes: CP022412_2_1333

Genes: CP022412_2_2487, CP022412_2_2891, CP022412_2_2881, CP022412_2_1333, CP022412_2_2351, CP022412_2_3268